MetaCyc:L-Ndelta-acetylornithine biosynthesis in an organism or community that the file does not name
Subsystem of Model Exported from COBRA Toolbox (emilpaulitz/PCM), a genome-scale metabolic model of an organism or community that the file does not name. It holds 4 reactions.

1. ATP:L-glutamate 5-phosphotransferase, EC 2.7.2.11
   Adenosine 5-triphosphate + Glutamate + 2 H+, proton => Adenosine 5-diphosphate + L-gamma-glutamyl  (chloroplast)

2. L-glutamate-5-semialdehyde:NADP+ 5-oxidoreductase (phosphorylating), EC 1.2.1.41
   NADPH + L-gamma-glutamyl => NADP+ + Orthophosphate + H+, proton + L-glutamic  (chloroplast)

3. (spontaneous)
   L-glutamic <=> H2O, water + H+, proton + (S)-1-pyrroline-5-carboxylate  (chloroplast)

4. L-ornithine:2-oxo-acid aminotransferase, EC 2.6.1.13
   alpha-Ketoglutarate, 2-Oxoglutarate + L-Ornithine + H+, proton <=> Glutamate + L-glutamic  (chloroplast)
   Note: Evidence and GPR from Uniprot or BRENDA